Glutathione metabolism in Gardnerella vaginalis 5-1
Subsystem of 682148.3 (emmamglass/bacterialvaginosis_interactions), a genome-scale metabolic model of Gardnerella vaginalis 5-1. It holds 3 reactions and 2 genes.
The model file names no subsystems; reactions are grouped by the subsystem or pathway that their identifiers have in BiGG, VMH, KEGG or MetaCyc, so a group may be only a fragment of its pathway.
The model names genes by KEGG entries, such as gva:HMPREF0424_1149. These are probably homologs, not this organism's own genes.

1. Cytosol Aminopeptidase (rxn31689_c), EC 3.4.11.1, 3.4.11.2, 3.4.11.23
   R-S-Cysteinylglycine + H2O ⇌ R-S-Alanine + Glycine  (cytosol)
   Genes: gva:HMPREF0424_1149

2. L-cysteinylglycine dipeptidase (rxn32991_c), EC 3.4.11.1, 3.4.11.2, 3.4.11.23
   Cys-Gly + H2O ⇌ Glycine + L-Cysteine  (cytosol)
   Genes: gva:HMPREF0424_1149

3. S-adenosylmethioninamine:cadaverine 3-aminopropyltransferase (rxn12049_c), EC 2.5.1.16
   Cadaverine + S-Adenosylmethioninamine ⇌ Aminopropylcadaverine + H+ + 5-Methylthioadenosine  (cytosol)
   Genes: dat:HRM2_06250

Genes: gva:HMPREF0424_1149, dat:HRM2_06250